Path2Models BMID000000140755: Selenocompound metabolism
Organism: Treponema pallidum subsp. pertenue (strain Samoa D)
5 reactions and 3 genes.
The model assigns no subsystems; reactions are grouped by the KEGG pathway of their KEGG reaction, so a group may be only a fragment of its pathway. Arrows are two-way because the pipeline did not curate directions.

1. Hydrogen selenide:NADP+ oxidoreductase (MNXR15372_i), EC 1.8.1.2, 1.8.1.9
   2 H(+) + 3 H2O + 3 NADP(+) + hydrogen selenide <-> 5 H(+) + selenous acid + 3 NADPH  (intracellular)
   Genes: TPESAMD_0814

2. Selenomethionine:tRNAMet ligase (AMP-forming) (MNXR59708_i), EC 6.1.1.10
   diphosphate(3-) + AMP + Sem-tRNA(Met) <-> L-selenomethionine + ATP + tRNA(Met)  (intracellular)
   Genes: TPESAMD_0798

3. L-selenocysteine selenide-lyase (L-alanine-forming) (MNXR57189_i), EC 4.4.1.16
   H(+) + L-alanine zwitterion + an oxidized electron acceptor + hydrogen selenide <-> AH2 + L-selenocysteine zwitterion  (intracellular)
   Genes: TPESAMD_0614

4. Se-methyl-L-selenocysteine methaneselenol-lyase (deaminating; pyruvate-forming) (MNXR61123_i), EC 4.4.1.16
   H2O + Se-methyl-L-selenocysteine zwitterion <-> NH4(+) + pyruvate + methylselenol  (intracellular)
   Genes: TPESAMD_0614

5. methaneselenol:NADP+ oxidoreductase (MNXR61128_i), EC 1.8.1.9
   2 H2O + 2 NADP(+) + methylselenol <-> 2 H(+) + Methylselenic acid + 2 NADPH  (intracellular)
   Genes: TPESAMD_0814